Cardiolipin Biosynthesis CL(18:2(9Z,12Z)/18:1(11Z)/18:2(9Z,12Z)/20:4(5Z,8Z,11Z,14Z)) (SMP0071238, PW072254)

Organism: Mus musculus
Category: Metabolic
Propagated by homology from PW030219

Summary:
Cardiolipin (CL) is an important component of the inner mitochondrial membrane where it constitutes about 20% of the total lipid composition. It is essential for the optimal function of numerous enzymes that are involved in mitochondrial energy metabolism (Wikipedia). Cardiolipin biosynthesis occurs mainly in the mitochondria, but there also exists an alternative synthesis route for CDP-diacylglycerol that takes place in the endoplasmic reticulum. This second route may supplement this pathway. All membrane-localized enzymes are coloured dark green in the image. First, dihydroxyacetone phosphate (or glycerone phosphate) from glycolysis is used by the cytosolic enzyme glycerol-3-phosphate dehydrogenase [NAD(+)] to synthesize sn-glycerol 3-phosphate. Second, the mitochondrial outer membrane enzyme glycerol-3-phosphate acyltransferase esterifies an acyl-group to the sn-1 position of sn-glycerol 3-phosphate to form 1-acyl-sn-glycerol 3-phosphate (lysophosphatidic acid or LPA). Third, the enzyme 1-acyl-sn-glycerol-3-phosphate acyltransferase converts LPA into phosphatidic acid (PA or 1,2-diacyl-sn-glycerol 3-phosphate) by esterifying an acyl-group to the sn-2 position of the glycerol backbone. PA is then transferred to the inner mitochondrial membrane to continue cardiolipin synthesis. Fourth, magnesium-dependent phosphatidate cytidylyltransferase catalyzes the conversion of PA into CDP-diacylglycerol. Fifth, CDP-diacylglycerol--glycerol-3-phosphate 3-phosphatidyltransferase synthesizes phosphatidylglycerophosphate (PGP). Sixth, phosphatidylglycerophosphatase and protein-tyrosine phosphatase dephosphorylates PGP to form phosphatidylglycerol (PG). Last, cardiolipin synthase catalyzes the synthesis of cardiolipin by transferring a phosphatidyl group from a second CDP-diacylglycerol to PG. It requires a divalent metal cation cofactor.

Reactions and transport:
1. NADH + Dihydroxyacetone phosphate + Hydrogen Ion => NAD + Glycerol 3-phosphate; enzyme: Glycerol-3-phosphate dehydrogenase [NAD(+)], cytoplasmic (Gpd1)
2. Linoleoyl-CoA + Glycerol 3-phosphate => Coenzyme A + LPA(18:2(9Z,12Z)/0:0); enzyme: Glycerol-3-phosphate acyltransferase 1, mitochondrial (Gpam)
3. LPA(18:2(9Z,12Z)/0:0) + cis-Vaccenoyl-CoA => Coenzyme A + PA(18:2(9Z,12Z)/18:1(11Z)); enzyme: 1-acyl-sn-glycerol-3-phosphate acyltransferase epsilon (Agpat5)
4. Transport: PA(18:2(9Z,12Z)/18:1(11Z)) [Mitochondrial Outer Membrane] => PA(18:2(9Z,12Z)/18:1(11Z)) [Mitochondrial Inner Membrane]
5. Cytidine triphosphate + PA(18:2(9Z,12Z)/18:1(11Z)) => CDP-DG(18:2(9Z,12Z)/18:1(11Z)) + Pyrophosphate; enzyme: Phosphatidate cytidylyltransferase 2 (Cds2); EC 2.7.7.41
6. CDP-DG(18:2(9Z,12Z)/18:1(11Z)) + Glycerol 3-phosphate => Cytidine monophosphate + PGP(18:2(9Z,12Z)/18:1(11Z)); enzyme: CDP-diacylglycerol--glycerol-3-phosphate 3-phosphatidyltransferase, mitochondrial (Pgs1); EC 2.7.8.5
7. Water + PGP(18:2(9Z,12Z)/18:1(11Z)) => PG(18:2(9Z,12Z)/18:1(11Z)) + Phosphate; enzyme: Phosphatidylglycerophosphatase and protein-tyrosine phosphatase 1 (Ptpmt1)
8. PG(18:2(9Z,12Z)/18:1(11Z)) + CDP-DG(18:2(9Z,12Z)/20:4(5Z,8Z,11Z,14Z)) => Cytidine monophosphate + CL(18:2(9Z,12Z)/18:1(11Z)/18:2(9Z,12Z)/20:4(5Z,8Z,11Z,14Z)); enzyme: Cardiolipin synthase (CMP-forming) (Crls1)

Linked pathways:
Glycolysis via Dihydroxyacetone phosphate

Proteins:
Glycerol-3-phosphate acyltransferase 1, mitochondrial (Gpam, Q61586); Phosphatidylglycerophosphatase and protein-tyrosine phosphatase 1 (Ptpmt1, Q66GT5); CDP-diacylglycerol--glycerol-3-phosphate 3-phosphatidyltransferase, mitochondrial (Pgs1, Q8BHF7); Phosphatidate cytidylyltransferase 2 (Cds2, Q99L43); 1-acyl-sn-glycerol-3-phosphate acyltransferase epsilon (Agpat5, Q9D1E8); Cardiolipin synthase (CMP-forming) (Crls1, Q80ZM8); Glycerol-3-phosphate dehydrogenase [NAD(+)], cytoplasmic (Gpd1, P13707)

Metabolites:
CDP-DG(18:2(9Z,12Z)/18:1(11Z)); CDP-DG(18:2(9Z,12Z)/20:4(5Z,8Z,11Z,14Z)); CL(18:2(9Z,12Z)/18:1(11Z)/18:2(9Z,12Z)/20:4(5Z,8Z,11Z,14Z)); Coenzyme A; Cytidine monophosphate; Cytidine triphosphate; Dihydroxyacetone phosphate; Glycerol 3-phosphate; Hydrogen Ion; LPA(18:2(9Z,12Z)/0:0); Linoleoyl-CoA; NAD; NADH; PA(18:2(9Z,12Z)/18:1(11Z)); PG(18:2(9Z,12Z)/18:1(11Z)); PGP(18:2(9Z,12Z)/18:1(11Z)); Phosphate; Pyrophosphate; Water; cis-Vaccenoyl-CoA

References:
PMID 22409430